protein (wtscott31/megasphaera-mjr8396c-gem): mycolate biosynthesis
Organism: an organism or community that the file does not name
30 reactions and 7 genes.

1. Propanoyl-CoA:carbon-dioxide ligase (ADP-forming), EC 6.4.1.3
   ATP + H2CO3 + Propionyl-CoA -> Phosphate + H+ + ADP + D-methylmalonyl-CoA  (cytosol)
   Genes: WP_038445336.1 and WP_370866488.1
   KEGG R01859; MetaNetX MNXR103100

2. Butyryl-[acyl-carrier protein]:malonyl-CoA C-acyltransferase(decarboxylating, oxoacyl- and enoyl-reducing), EC 2.3.1.85, 2.3.1.86
   H+ + NADH + But-2-enoyl-[acyl-carrier protein] -> NAD + Butyryl-ACP  (cytosol)
   Genes: WP_003809451.1 or WP_033499457.1 or WP_038444020.1 or WP_038444429.1 or WP_038445168.1
   KEGG R04429; MetaNetX MNXR108883

3. butyryl-[acyl-carrier protein]:malonyl-[acyl-carrier-protein] C-acyltransferase (decarboxylating), EC 2.3.1.85, 2.3.1.86
   H+ + Butyryl-ACP + Malonyl-acyl-carrierprotein- -> CO2 + 3-Oxohexanoyl-[acp] + ACP  (cytosol)
   Genes: WP_003809451.1 or WP_033499457.1 or WP_038444429.1 or WP_038445168.1
   KEGG R04952; MetaNetX MNXR109245

4. (3R)-3-Hydroxyhexanoyl-[acyl-carrier-protein]:NADP+ oxidoreductase, EC 2.3.1.85, 2.3.1.86
   NADP + D-3-Hydroxyhexanoyl-[acp] <-> H+ + NADPH + 3-Oxohexanoyl-[acp]  (cytosol)
   Genes: WP_003809451.1 or WP_033499457.1 or WP_038444020.1 or WP_038444429.1 or WP_038445168.1
   KEGG R04953; MetaNetX MNXR94952

5. acetyl-CoA:[acyl-carrier-protein] S-acetyltransferase, EC 2.3.1.85, 2.3.1.86
   Acetyl-CoA + ACP <-> CoA + Acetyl-ACP  (cytosol)
   Genes: WP_003809451.1 or WP_033499457.1 or WP_038444429.1 or WP_038445168.1
   KEGG R01624; MetaNetX MNXR95376

6. Acyl-[acyl-carrier-protein]:malonyl-[acyl-carrier-protein] C-acyltransferase (decarboxylating), EC 2.3.1.85, 2.3.1.86
   H+ + Malonyl-acyl-carrierprotein- + Acetyl-ACP -> CO2 + Acetoacetyl-ACP + ACP  (cytosol)
   Genes: WP_003809451.1 or WP_033499457.1 or WP_038444429.1 or WP_038445168.1
   KEGG R04355; MetaNetX MNXR100912

7. (3R)-3-Hydroxybutanoyl-[acyl-carrier protein]:NADP+ oxidoreductase, EC 2.3.1.85, 2.3.1.86
   NADP + (R)-3-Hydroxybutanoyl-[acyl-carrier protein] <-> H+ + NADPH + Acetoacetyl-ACP  (cytosol)
   Genes: WP_003809451.1 or WP_033499457.1 or WP_038444020.1 or WP_038444429.1 or WP_038445168.1
   KEGG R04533; MetaNetX MNXR94951

8. Malonyl-CoA:[acyl-carrier-protein] S-malonyltransferase, EC 2.3.1.85, 2.3.1.86
   Malonyl-CoA + ACP -> CoA + Malonyl-acyl-carrierprotein-  (cytosol)
   Genes: WP_003809451.1 or WP_033499457.1 or WP_038444429.1 or WP_038445168.1
   KEGG R01626; MetaNetX MNXR101421

9. Octanoyl-[acyl-carrier protein]:malonyl-[acyl-carrier-protein] C-acyltransferase (decarboxylating), EC 2.3.1.85, 2.3.1.86
   H+ + Octanoyl-ACP + Malonyl-acyl-carrierprotein- -> CO2 + 3-oxodecanoyl-acp + ACP  (cytosol)
   Genes: WP_003809451.1 or WP_033499457.1 or WP_038444429.1 or WP_038445168.1
   KEGG R04960; MetaNetX MNXR109251

10. (3R)-3-Hydroxydecanoyl-[acyl-carrier-protein]:NADP+ oxidoreductase, EC 2.3.1.85, 2.3.1.86
   H+ + NADPH + 3-oxodecanoyl-acp -> NADP + (R)-3-Hydroxydecanoyl-[acyl-carrier protein]  (cytosol)
   Genes: WP_003809451.1 or WP_033499457.1 or WP_038444020.1 or WP_038444429.1 or WP_038445168.1
   KEGG R04534; MetaNetX MNXR94941

11. (3R)-3-Hydroxybutanoyl-[acyl-carrier-protein] hydro-lyase, EC 2.3.1.85, 2.3.1.86
   (R)-3-Hydroxydecanoyl-[acyl-carrier protein] <-> H2O + (2E)-Decenoyl-[acp]  (cytosol)
   Genes: WP_003809451.1 or WP_033499457.1 or WP_038444020.1 or WP_038444429.1 or WP_038445168.1
   KEGG R04535; MetaNetX MNXR94876

12. Decanoyl-[acyl-carrier protein]:malonyl-CoA C-acyltransferase(decarboxylating, oxoacyl- and enoyl-reducing), EC 2.3.1.85, 2.3.1.86
   H+ + NADH + (2E)-Decenoyl-[acp] -> NAD + Decanoyl-ACP  (cytosol)
   Genes: WP_003809451.1 or WP_033499457.1 or WP_038444020.1 or WP_038444429.1 or WP_038445168.1
   KEGG R04961; MetaNetX MNXR109252

13. Decanoyl-[acyl-carrier protein]:malonyl-[acyl-carrier-protein] C-acyltransferase (decarboxylating), EC 2.3.1.85, 2.3.1.86
   H+ + Decanoyl-ACP + Malonyl-acyl-carrierprotein- -> CO2 + 3-oxododecanoyl-acp + ACP  (cytosol)
   Genes: WP_003809451.1 or WP_033499457.1 or WP_038444429.1 or WP_038445168.1
   KEGG R04963; MetaNetX MNXR109254

14. (3R)-3-Hydroxydodecanoyl-[acyl-carrier-protein]:NADP+ oxidoreductase, EC 2.3.1.85, 2.3.1.86
   NADP + D-3-Hydroxydodecanoyl-[acp] <-> H+ + NADPH + 3-oxododecanoyl-acp  (cytosol)
   Genes: WP_003809451.1 or WP_033499457.1 or WP_038444020.1 or WP_038444429.1 or WP_038445168.1
   KEGG R04964; MetaNetX MNXR94942

15. Tetradecanoyl-[acyl-carrier protein]:malonyl-[acyl-carrier-protein] C-acyltransferase (decarboxylating), EC 2.3.1.85, 2.3.1.86
   H+ + Myristoyl-ACP + Malonyl-acyl-carrierprotein- -> CO2 + 3-oxohexadecanoyl-acp + ACP  (cytosol)
   Genes: WP_003809451.1 or WP_033499457.1 or WP_038444429.1 or WP_038445168.1
   KEGG R04968; MetaNetX MNXR109257

16. (3R)-3-Hydroxypalmitoyl-[acyl-carrier-protein]:NADP+ oxidoreductase, EC 2.3.1.85, 2.3.1.86
   NADP + R-3-hydroxypalmitoyl-acyl-carrierprotein- <-> H+ + NADPH + 3-oxohexadecanoyl-acp  (cytosol)
   Genes: WP_003809451.1 or WP_033499457.1 or WP_038444020.1 or WP_038444429.1 or WP_038445168.1
   KEGG R04543; MetaNetX MNXR94946

17. dodecanoyl-[acyl-carrier-protein]:malonyl-[acyl-carrier-protein] C-acyltransferase (decarboxylating), EC 2.3.1.85, 2.3.1.86
   H+ + Dodecanoyl-ACP + Malonyl-acyl-carrierprotein- -> CO2 + 3-oxotetradecanoyl-acp + ACP  (cytosol)
   Genes: WP_003809451.1 or WP_033499457.1 or WP_038444429.1 or WP_038445168.1
   KEGG R04726; MetaNetX MNXR109082

18. (3R)-3-Hydroxytetradecanoyl-[acyl-carrier-protein]:NADP+ oxidoreductase, EC 2.3.1.85, 2.3.1.86
   NADP + HMA <-> H+ + NADPH + 3-oxotetradecanoyl-acp  (cytosol)
   Genes: WP_003809451.1 or WP_033499457.1 or WP_038444020.1 or WP_038444429.1 or WP_038445168.1
   KEGG R04566; MetaNetX MNXR94944

19. hexanoyl-[acyl-carrier protein]:malonyl-[acyl-carrier-protein] C-acyltransferase (decarboxylating), EC 2.3.1.85, 2.3.1.86
   H+ + Hexanoyl-ACP + Malonyl-acyl-carrierprotein- -> CO2 + 3-oxooctanoyl-acp + ACP  (cytosol)
   Genes: WP_003809451.1 or WP_033499457.1 or WP_038444429.1 or WP_038445168.1
   KEGG R04957; MetaNetX MNXR109248

20. (3R)-3-Hydroxyoctanoyl-[acyl-carrier-protein]:NADP+ oxidoreductase, EC 2.3.1.85, 2.3.1.86
   NADP + (R)-3-Hydroxyoctanoyl-[acyl-carrier protein] <-> H+ + NADPH + 3-oxooctanoyl-acp  (cytosol)
   Genes: WP_003809451.1 or WP_033499457.1 or WP_038444020.1 or WP_038444429.1 or WP_038445168.1
   KEGG R04536; MetaNetX MNXR94953

21. Dodecanoyl-[acyl-carrier protein]:malonyl-CoA C-acyltransferase(decarboxylating, oxoacyl- and enoyl-reducing), EC 2.3.1.85, 2.3.1.86
   H+ + NADH + (2E)-Dodecenoyl-[acp] -> NAD + Dodecanoyl-ACP  (cytosol)
   Genes: WP_003809451.1 or WP_033499457.1 or WP_038444020.1 or WP_038444429.1 or WP_038445168.1
   KEGG R04724; MetaNetX MNXR109080

22. (3R)-3-Hydroxybutanoyl-[acyl-carrier-protein] hydro-lyase, EC 2.3.1.85, 2.3.1.86
   D-3-Hydroxyhexanoyl-[acp] <-> H2O + (2E)-Hexenoyl-[acp]  (cytosol)
   Genes: WP_003809451.1 or WP_033499457.1 or WP_038444020.1 or WP_038444429.1 or WP_038445168.1
   KEGG R04954; MetaNetX MNXR94887

23. Hexanoyl-[acyl-carrier protein]:malonyl-CoA C-acyltransferase(decarboxylating, oxoacyl- and enoyl-reducing), EC 2.3.1.85, 2.3.1.86
   H+ + NADH + (2E)-Hexenoyl-[acp] -> NAD + Hexanoyl-ACP  (cytosol)
   Genes: WP_003809451.1 or WP_033499457.1 or WP_038444020.1 or WP_038444429.1 or WP_038445168.1
   KEGG R04955; MetaNetX MNXR109246

24. (3R)-3-Hydroxypalmitoyl-[acyl-carrier-protein] hydro-lyase, EC 2.3.1.85, 2.3.1.86
   R-3-hydroxypalmitoyl-acyl-carrierprotein- <-> H2O + (2E)-Hexadecenoyl-[acp]  (cytosol)
   Genes: WP_003809451.1 or WP_033499457.1 or WP_038444020.1 or WP_038444429.1 or WP_038445168.1
   KEGG R04544; MetaNetX MNXR94881

25. Hexadecanoyl-[acyl-carrier protein]:malonyl-CoA C-acyltransferase(decarboxylating, oxoacyl- and enoyl-reducing), EC 2.3.1.85, 2.3.1.86
   H+ + NADH + (2E)-Hexadecenoyl-[acp] -> NAD + hexadecanoyl-acp  (cytosol)
   Genes: WP_003809451.1 or WP_033499457.1 or WP_038444020.1 or WP_038444429.1 or WP_038445168.1
   KEGG R04969; MetaNetX MNXR109258

26. (3R)-3-Hydroxybutanoyl-[acyl-carrier-protein] hydro-lyase, EC 2.3.1.85, 2.3.1.86
   (R)-3-Hydroxyoctanoyl-[acyl-carrier protein] -> H2O + (2E)-Octenoyl-[acp]  (cytosol)
   Genes: WP_003809451.1 or WP_033499457.1 or WP_038444020.1 or WP_038444429.1 or WP_038445168.1
   KEGG R04537; MetaNetX MNXR94888

27. Octanoyl-[acyl-carrier protein]:malonyl-CoA C-acyltransferase(decarboxylating, oxoacyl- and enoyl-reducing), EC 2.3.1.85, 2.3.1.86
   H+ + NADH + (2E)-Octenoyl-[acp] -> NAD + Octanoyl-ACP  (cytosol)
   Genes: WP_003809451.1 or WP_033499457.1 or WP_038444020.1 or WP_038444429.1 or WP_038445168.1
   KEGG R04958; MetaNetX MNXR109249

28. (3R)-3-Hydroxypalmitoyl-[acyl-carrier-protein] hydro-lyase, EC 2.3.1.85, 2.3.1.86
   HMA <-> H2O + (2E)-Tetradecenoyl-[acp]  (cytosol)
   Genes: WP_003809451.1 or WP_033499457.1 or WP_038444020.1 or WP_038444429.1 or WP_038445168.1
   KEGG R04568; MetaNetX MNXR94879

29. Tetradecanoyl-[acyl-carrier protein]:malonyl-CoA C-acyltransferase(decarboxylating, oxoacyl- and enoyl-reducing), EC 2.3.1.85, 2.3.1.86
   H+ + NADH + (2E)-Tetradecenoyl-[acp] -> NAD + Myristoyl-ACP  (cytosol)
   Genes: WP_003809451.1 or WP_033499457.1 or WP_038444020.1 or WP_038444429.1 or WP_038445168.1
   KEGG R04966; MetaNetX MNXR109255

30. butanoyl-CoA:carbon-dioxide ligase (ADP-forming), EC 6.4.1.3
   4 H+ + ATP + H2CO3 + Butyryl-CoA -> Phosphate + ADP + Ethylmalonyl-CoA  (cytosol)
   Genes: WP_038445336.1 and WP_370866488.1
   KEGG R08924; MetaNetX MNXR112415

Genes: WP_038445336.1, WP_370866488.1, WP_003809451.1, WP_033499457.1, WP_038444020.1, WP_038444429.1, WP_038445168.1